One subsystem of KBase model GCF_900093775.1, a genome-scale metabolic model of Bacillus glycinifermentans: 4 reactions and 4 genes.
The model file names no subsystems; reactions are grouped by the subsystem or pathway that their identifiers have in BiGG, VMH, KEGG or MetaCyc, so a group may be only a fragment of its pathway.

reaction | equation | compartment | EC | gene rule | PMID
6-Carboxyhyxanoate:CoA ligase (AMP-forming) | ATP + CoA + Pimelate -> PPi + AMP + H+ + Pimeloyl-CoA | cytosol | 6.2.1.14 | BGLY_RS04080 | -
6-Carboxyhexanoyl-CoA:L-alanine C-carboxyhexanoyltransferase (decarboxylating) | L-Alanine + H+ + Pimeloyl-CoA -> CoA + CO2 + 8-Amino-7-oxononanoate | cytosol | 2.3.1.47 | BGLY_RS04090 | -
S-Adenosyl-L-methionine:8-amino-7-oxononanoate aminotransferase | S-Adenosyl-L-methionine + 8-Amino-7-oxononanoate <-> 7-8-Diaminononanoate + S-Adenosyl-4-methylthio-2-oxobutanoate | cytosol | 2.6.1.62 | BGLY_RS04085 | -
7,8-Diaminononanoate:carbon-dioxide cyclo-ligase | ATP + CO2 + 7-8-Diaminononanoate -> ADP + Phosphate + 3 H+ + Dethiobiotin | cytosol | 6.3.3.3 | BGLY_RS04095 | -

Genes: BGLY_RS04085, BGLY_RS04080, BGLY_RS04095, BGLY_RS04090

Subsystem: Biotin metabolism